One subsystem of AGORA2 Enterobacter hormaechei YT3, a genome-scale metabolic model of Enterobacter hormaechei YT3, version 2.01: 7 reactions and 7 genes.

1. (S)-3-Hydroxybutanoyl-coa[c] 3-epimerase, EC 5.1.2.3
   (S)-3-hydroxybutanoyl-CoA(4-) <=> (R)-3-hydroxybutanoyl-CoA(4-)  (cytosol)
   Genes: (g.31510.CDS.3380 or g.31510.CDS.1838) or (g.31510.CDS.3380 or g.31510.CDS.1838)
   MetaNetX MNXR6494

2. acetolactate decarboxylase, EC 4.1.1.5
   (S)-2-Acetolactate + H+ => (R)-Acetoin + CO2  (cytosol)
   Genes: g.31510.CDS.207
   MetaNetX MNXR79588

3. acetoin dehydrogenase complex, EC 2.3.1.190
   (R)-Acetoin + CoA + NAD+ <=> Acetaldehyde + Acetyl-CoA + H+ + NADH  (cytosol)
   MetaNetX MNXR9077

4. R R butanediol dehydrogenase, EC 1.1.1.4
   R R 2 3 Butanediol + NAD+ <=> (R)-Acetoin + H+ + NADH  (cytosol)
   Genes: g.31510.CDS.174
   MetaNetX MNXR79587

5. acyl-CoA dehydrogenase (butanoyl-CoA), EC 1.3.8.1
   crotonoyl-CoA(4-) + H+ + NADH <=> Butanoyl-CoA + NAD+  (cytosol)
   Genes: g.31510.CDS.150
   MetaNetX MNXR410

6. succinate-semialdehyde dehydrogenase (NAD), reversible, EC 1.2.1.16, 1.2.1.24
   H2O + NAD+ + Succinic semialdehyde <=> 2 H+ + NADH + Succinate  (cytosol)
   Genes: g.31510.CDS.2294 or g.31510.CDS.31
   MetaNetX MNXR4909

7. succinate-semialdehyde dehydrogenase (NADP), reversible, EC 1.2.1.16
   H2O + NADP+ + Succinic semialdehyde <=> 2 H+ + NADPH + Succinate  (cytosol)
   Genes: g.31510.CDS.2294 or g.31510.CDS.31
   MetaNetX MNXR4910

Genes: g.31510.CDS.3380, g.31510.CDS.1838, g.31510.CDS.207, g.31510.CDS.150, g.31510.CDS.174, g.31510.CDS.2294, g.31510.CDS.31

Subsystem: Butanoate metabolism